AGORA2 Klebsiella oxytoca E718: Pyruvate metabolism
Organism: Klebsiella oxytoca E718
26 reactions and 47 genes.
Reactions are grouped by the subsystem they have in other AGORA2 strains.

1. aldehyde dehydrogenase (aminoacetaldehyde, nad[c]), EC 1.2.1.3
   Aminoacetaldehyde + H2O + NAD+ ⇌ Glycine + 2 H+ + NADH  (cytoplasm)
   Genes: A225_RS29200 or A225_RS30270 or A225_RS22120

2. acetoin dehydrogenase, EC 1.1.1.5
   (R)-Acetoin + NAD+ → Diacetyl + H+ + NADH  (cytoplasm)
   Genes: A225_RS16475

3. 2-Oxogluterate synthase, EC 1.2.4.2, 1.8.1.4, 2.3.1.61
   CO2 + NADH + Succinyl-CoA → 2-Oxoglutarate + CoA + NAD+  (cytoplasm)
   Genes: A225_RS08540

4. alcohol dehydrogenase (glycerol), EC 1.1.1.1
   D-Glyceraldehyde + H+ + NADH ⇌ Glycerol + NAD+  (cytoplasm)
   Genes: A225_RS02435 or A225_RS02730 or A225_RS26930 or A225_RS28165 or A225_RS17155 or A225_RS14240 or A225_RS15370 or A225_RS27820

5. Lactaldehyde Dehydrogenase, EC 1.2.1.22
   H2O + (S)-lactaldehyde + NAD+ → 2 H+ + L-lactate + NADH  (cytoplasm)
   Genes: A225_RS00340 or A225_RS13715

6. L-Lactate dehydrogenase, irreversible
   2 Ferricytochrome c + L-lactate → 2 Ferrocytochrome C + 2 H+ + Pyruvate  (cytoplasm)
   Genes: A225_RS15350 or A225_RS27415

7. D-Lactate Dehydrogenase, EC 1.1.1.28
   D-lactate + NAD+ ⇌ H+ + NADH + Pyruvate  (cytoplasm)
   Genes: A225_RS13355 or A225_RS19725

8. pyruvate formate lyase, EC 2.3.1.54
   CoA + Pyruvate → Acetyl-CoA + Formate  (cytoplasm)
   Genes: A225_RS10955 or A225_RS21690 or A225_RS10050 or A225_RS03220 or A225_RS09180 or A225_RS09185 or A225_RS03215 or A225_RS10045 or A225_RS10950

9. acetaldehyde dehydrogenase (acetylating), EC 1.2.1.10
   Acetaldehyde + CoA + NAD+ ⇌ Acetyl-CoA + H+ + NADH  (cytoplasm)
   Genes: A225_RS03235 or A225_RS17155 or A225_RS02435 or A225_RS21120

10. Acetyl-CoA:carbon-dioxide ligase (ADP-forming), EC 6.4.1.2
   Acetyl-CoA + Carboxybiotin-carboxyl-carrier protein → Holocarboxylase (biotin covalent bound to Lys residue of apoC) + Malonyl-CoA  (cytoplasm)
   Genes: A225_RS20680 and A225_RS04960

11. Pyruvate-flavodoxin oxidoreductase (EC 1.2.7.-), EC 1.2.7.1
   Acetyl-CoA + CO2 + Reduced ferredoxin ⇌ CoA + Oxidized ferredoxin + H+ + Pyruvate  (cytoplasm)
   Genes: A225_RS13315 or A225_RS18815

12. pyruvate oxidase, EC 1.2.2.2
   H2O + Pyruvate + Ubiquinone-8 → Acetate + CO2 + Ubiquinol-8  (cytoplasm)
   Genes: A225_RS09885

13. acetate kinase, EC 2.7.2.1
   Acetate + ATP ⇌ Acetyl phosphate + ADP  (cytoplasm)
   Genes: A225_RS20545

14. acylphosphatase (2), EC 3.6.1.7
   Acetyl phosphate + H2O → Acetate + H+ + phosphate  (cytoplasm)
   Genes: A225_RS10375

15. phosphotransacetylase, EC 2.3.1.8
   Acetyl-CoA + phosphate ⇌ Acetyl phosphate + CoA  (cytoplasm)
   Genes: A225_RS20550

16. pyruvate decarboxylase, EC 4.1.1.1
   H+ + Pyruvate → Acetaldehyde + CO2  (cytoplasm)
   Genes: A225_RS20850

17. L-Lactate dehydrogenase (ubiquinone), EC 1.1.2.3
   L-lactate + Ubiquinone-8 → Pyruvate + Ubiquinol-8  (cytoplasm)
   Genes: A225_RS27415 or A225_RS15350

18. L-Lactate dehydrogenase (menaquinone), EC 1.1.2.3
   L-lactate + Menaquinone 8 → Menaquinol 8 + Pyruvate  (cytoplasm)
   Genes: A225_RS27415 or A225_RS15350

19. Malic Enzyme (NADP), EC 1.1.1.40
   L-malate + NADP+ → CO2 + NADPH + Pyruvate  (cytoplasm)
   Genes: A225_RS21165

20. phosphoenolpyruvate carboxylase, reversible, EC 4.1.1.31
   H+ + Oxaloacetate + phosphate ⇌ CO2 + H2O + Phosphoenolpyruvate  (cytoplasm)
   Genes: A225_RS00525

21. Dihydroxyacetone phosphotransferase, EC 2.7.1.121
   glycerone + Phosphoenolpyruvate → Dihydroxyacetone phosphate + Pyruvate  (cytoplasm)
   Genes: A225_RS24865 or A225_RS24865 or A225_RS24865 or A225_RS24860 or A225_RS24865 or A225_RS24855

22. Methylglyoxal Synthase, EC 4.2.3.3
   Dihydroxyacetone phosphate → methylglyoxal + phosphate  (cytoplasm)
   Genes: A225_RS10305

23. Lactoylglutathione Lyase, EC 4.4.1.5
   Reduced glutathione + methylglyoxal → (R)-S-lactoylglutathionate(1-)  (cytoplasm)
   Genes: A225_RS16205

24. Hydroxyacylglutathione Hydrolase, EC 3.1.2.6
   H2O + (R)-S-lactoylglutathionate(1-) → Reduced glutathione + H+ + D-lactate  (cytoplasm)
   Genes: A225_RS05110

25. D-Lactate dehydrogenase irreversible, EC 1.1.2.4, 1.1.2.5
   2 Ferricytochrome c + D-lactate → 2 Ferrocytochrome C + 2 H+ + Pyruvate  (cytoplasm)
   Genes: A225_RS19725 or A225_RS13355

26. D-lactate dehydrogenase, EC 1.1.2.4
   D-lactate + Ubiquinone-8 → Pyruvate + Ubiquinol-8  (cytoplasm)
   Genes: A225_RS13355 or A225_RS19725

Genes: A225_RS29200, A225_RS30270, A225_RS22120, A225_RS03235, A225_RS17155, A225_RS02435, A225_RS21120, A225_RS20680, A225_RS04960, A225_RS20545, A225_RS16475, A225_RS10375, A225_RS08540, A225_RS02730, A225_RS26930, A225_RS28165, A225_RS14240, A225_RS15370, A225_RS27820, A225_RS24865, A225_RS24860, A225_RS24855, A225_RS19725, A225_RS13355, A225_RS05110, A225_RS00340, A225_RS13715, A225_RS16205, A225_RS15350, A225_RS27415, A225_RS21165, A225_RS10305, A225_RS10955, A225_RS21690, A225_RS10050, A225_RS03220, A225_RS09180, A225_RS09185, A225_RS03215, A225_RS10045, A225_RS10950, A225_RS13315, A225_RS18815, A225_RS09885, A225_RS00525, A225_RS20550, A225_RS20850